Recon4_BRCA (SysBioChalmers/EnzymeConstrained_humanModels): Transport, extracellular (part 2 of 11)
Organism: Homo sapiens
2163 reactions and 352 genes.

- HCO3- [cytosol] + leukotriene F4 [extracellular] + S-glutathionyl-2-4-dinitrobenzene [cytosol] <=> HCO3- [extracellular] + leukotriene F4 [cytosol] + S-glutathionyl-2-4-dinitrobenzene [extracellular]. HMR_6158, encoded by SLCO1B1.
- HCO3- [cytosol] + leukotriene F4 [extracellular] + S-glutathionyl-ethacrynic acid [cytosol] <=> HCO3- [extracellular] + leukotriene F4 [cytosol] + S-glutathionyl-ethacrynic acid [extracellular]. HMR_6159, encoded by SLCO1B1.
- HCO3- [cytosol] + prostaglandin A1 [extracellular] + S-glutathionyl-2-4-dinitrobenzene [cytosol] <=> HCO3- [extracellular] + prostaglandin A1 [cytosol] + S-glutathionyl-2-4-dinitrobenzene [extracellular]. HMR_6164, encoded by SLCO1B1.
- HCO3- [cytosol] + prostaglandin A1 [extracellular] + S-glutathionyl-ethacrynic acid [cytosol] <=> HCO3- [extracellular] + prostaglandin A1 [cytosol] + S-glutathionyl-ethacrynic acid [extracellular]. HMR_6165, encoded by SLCO1B1.
- HCO3- [cytosol] + prostaglandin A2 [extracellular] + S-glutathionyl-2-4-dinitrobenzene [cytosol] <=> HCO3- [extracellular] + prostaglandin A2 [cytosol] + S-glutathionyl-2-4-dinitrobenzene [extracellular]. HMR_6167, encoded by SLCO1B1.
- HCO3- [cytosol] + prostaglandin A2 [extracellular] + S-glutathionyl-ethacrynic acid [cytosol] <=> HCO3- [extracellular] + prostaglandin A2 [cytosol] + S-glutathionyl-ethacrynic acid [extracellular]. HMR_6168, encoded by SLCO1B1.
- HCO3- [cytosol] + prostaglandin B1 [extracellular] + S-glutathionyl-2-4-dinitrobenzene [cytosol] <=> HCO3- [extracellular] + prostaglandin B1 [cytosol] + S-glutathionyl-2-4-dinitrobenzene [extracellular]. HMR_6170, encoded by SLCO1B1.
- HCO3- [cytosol] + prostaglandin B1 [extracellular] + S-glutathionyl-ethacrynic acid [cytosol] <=> HCO3- [extracellular] + prostaglandin B1 [cytosol] + S-glutathionyl-ethacrynic acid [extracellular]. HMR_6171, encoded by SLCO1B1.
- HCO3- [cytosol] + prostaglandin B2 [extracellular] + S-glutathionyl-2-4-dinitrobenzene [cytosol] <=> HCO3- [extracellular] + prostaglandin B2 [cytosol] + S-glutathionyl-2-4-dinitrobenzene [extracellular]. HMR_6173, encoded by SLCO1B1.
- HCO3- [cytosol] + prostaglandin B2 [extracellular] + S-glutathionyl-ethacrynic acid [cytosol] <=> HCO3- [extracellular] + prostaglandin B2 [cytosol] + S-glutathionyl-ethacrynic acid [extracellular]. HMR_6174, encoded by SLCO1B1.
- HCO3- [cytosol] + prostaglandin C1 [extracellular] + S-glutathionyl-2-4-dinitrobenzene [cytosol] <=> HCO3- [extracellular] + prostaglandin C1 [cytosol] + S-glutathionyl-2-4-dinitrobenzene [extracellular]. HMR_6176, encoded by SLCO1B1.
- HCO3- [cytosol] + prostaglandin C1 [extracellular] + S-glutathionyl-ethacrynic acid [cytosol] <=> HCO3- [extracellular] + prostaglandin C1 [cytosol] + S-glutathionyl-ethacrynic acid [extracellular]. HMR_6177, encoded by SLCO1B1.
- HCO3- [cytosol] + prostaglandin C2 [extracellular] + S-glutathionyl-2-4-dinitrobenzene [cytosol] <=> HCO3- [extracellular] + prostaglandin C2 [cytosol] + S-glutathionyl-2-4-dinitrobenzene [extracellular]. HMR_6179, encoded by SLCO1B1.
- HCO3- [cytosol] + prostaglandin C2 [extracellular] + S-glutathionyl-ethacrynic acid [cytosol] <=> HCO3- [extracellular] + prostaglandin C2 [cytosol] + S-glutathionyl-ethacrynic acid [extracellular]. HMR_6180, encoded by SLCO1B1.
- HCO3- [cytosol] + prostaglandin D1 [extracellular] + S-glutathionyl-2-4-dinitrobenzene [cytosol] <=> HCO3- [extracellular] + prostaglandin D1 [cytosol] + S-glutathionyl-2-4-dinitrobenzene [extracellular]. HMR_6182, encoded by SLCO1B1.
- HCO3- [cytosol] + prostaglandin D1 [extracellular] + S-glutathionyl-ethacrynic acid [cytosol] <=> HCO3- [extracellular] + prostaglandin D1 [cytosol] + S-glutathionyl-ethacrynic acid [extracellular]. HMR_6183, encoded by SLCO1B1.
- HCO3- [cytosol] + prostaglandin D2 [extracellular] + S-glutathionyl-2-4-dinitrobenzene [cytosol] <=> HCO3- [extracellular] + prostaglandin D2 [cytosol] + S-glutathionyl-2-4-dinitrobenzene [extracellular]. HMR_6185, encoded by SLCO1B1.
- HCO3- [cytosol] + prostaglandin D2 [extracellular] + S-glutathionyl-ethacrynic acid [cytosol] <=> HCO3- [extracellular] + prostaglandin D2 [cytosol] + S-glutathionyl-ethacrynic acid [extracellular]. HMR_6186, encoded by SLCO1B1.
- HCO3- [cytosol] + prostaglandin D3 [extracellular] + S-glutathionyl-2-4-dinitrobenzene [cytosol] <=> HCO3- [extracellular] + prostaglandin D3 [cytosol] + S-glutathionyl-2-4-dinitrobenzene [extracellular]. HMR_6188, encoded by SLCO1B1.
- HCO3- [cytosol] + prostaglandin D3 [extracellular] + S-glutathionyl-ethacrynic acid [cytosol] <=> HCO3- [extracellular] + prostaglandin D3 [cytosol] + S-glutathionyl-ethacrynic acid [extracellular]. HMR_6189, encoded by SLCO1B1.
- HCO3- [cytosol] + prostaglandin E1 [extracellular] + S-glutathionyl-2-4-dinitrobenzene [cytosol] <=> HCO3- [extracellular] + prostaglandin E1 [cytosol] + S-glutathionyl-2-4-dinitrobenzene [extracellular]. HMR_6191, encoded by SLCO1B1.
- HCO3- [cytosol] + prostaglandin E1 [extracellular] + S-glutathionyl-ethacrynic acid [cytosol] <=> HCO3- [extracellular] + prostaglandin E1 [cytosol] + S-glutathionyl-ethacrynic acid [extracellular]. HMR_6192, encoded by SLCO1B1.
- HCO3- [cytosol] + prostaglandin E3 [extracellular] + S-glutathionyl-2-4-dinitrobenzene [cytosol] <=> HCO3- [extracellular] + prostaglandin E3 [cytosol] + S-glutathionyl-2-4-dinitrobenzene [extracellular]. HMR_6194, encoded by SLCO1B1.
- HCO3- [cytosol] + prostaglandin E3 [extracellular] + S-glutathionyl-ethacrynic acid [cytosol] <=> HCO3- [extracellular] + prostaglandin E3 [cytosol] + S-glutathionyl-ethacrynic acid [extracellular]. HMR_6195, encoded by SLCO1B1.
- HCO3- [cytosol] + prostaglandin F1alpha [extracellular] + S-glutathionyl-2-4-dinitrobenzene [cytosol] <=> HCO3- [extracellular] + prostaglandin F1alpha [cytosol] + S-glutathionyl-2-4-dinitrobenzene [extracellular]. HMR_6197, encoded by SLCO1B1.
- HCO3- [cytosol] + prostaglandin F1alpha [extracellular] + S-glutathionyl-ethacrynic acid [cytosol] <=> HCO3- [extracellular] + prostaglandin F1alpha [cytosol] + S-glutathionyl-ethacrynic acid [extracellular]. HMR_6198, encoded by SLCO1B1.
- HCO3- [cytosol] + prostaglandin F2alpha [extracellular] + S-glutathionyl-2-4-dinitrobenzene [cytosol] <=> HCO3- [extracellular] + prostaglandin F2alpha [cytosol] + S-glutathionyl-2-4-dinitrobenzene [extracellular]. HMR_6200, encoded by SLCO1B1.
- HCO3- [cytosol] + prostaglandin F2alpha [extracellular] + S-glutathionyl-ethacrynic acid [cytosol] <=> HCO3- [extracellular] + prostaglandin F2alpha [cytosol] + S-glutathionyl-ethacrynic acid [extracellular]. HMR_6201, encoded by SLCO1B1.
- HCO3- [cytosol] + prostaglandin F2beta [extracellular] + S-glutathionyl-2-4-dinitrobenzene [cytosol] <=> HCO3- [extracellular] + prostaglandin F2beta [cytosol] + S-glutathionyl-2-4-dinitrobenzene [extracellular]. HMR_6203, encoded by SLCO1B1.
- HCO3- [cytosol] + prostaglandin F2beta [extracellular] + S-glutathionyl-ethacrynic acid [cytosol] <=> HCO3- [extracellular] + prostaglandin F2beta [cytosol] + S-glutathionyl-ethacrynic acid [extracellular]. HMR_6204, encoded by SLCO1B1.
- HCO3- [cytosol] + prostaglandin G2 [extracellular] + S-glutathionyl-2-4-dinitrobenzene [cytosol] <=> HCO3- [extracellular] + prostaglandin G2 [cytosol] + S-glutathionyl-2-4-dinitrobenzene [extracellular]. HMR_6206, encoded by SLCO1B1.
- HCO3- [cytosol] + prostaglandin G2 [extracellular] + S-glutathionyl-ethacrynic acid [cytosol] <=> HCO3- [extracellular] + prostaglandin G2 [cytosol] + S-glutathionyl-ethacrynic acid [extracellular]. HMR_6207, encoded by SLCO1B1.
- HCO3- [cytosol] + prostaglandin H2 [extracellular] + S-glutathionyl-2-4-dinitrobenzene [cytosol] <=> HCO3- [extracellular] + prostaglandin H2 [cytosol] + S-glutathionyl-2-4-dinitrobenzene [extracellular]. HMR_6209, encoded by SLCO1B1.
- HCO3- [cytosol] + prostaglandin H2 [extracellular] + S-glutathionyl-ethacrynic acid [cytosol] <=> HCO3- [extracellular] + prostaglandin H2 [cytosol] + S-glutathionyl-ethacrynic acid [extracellular]. HMR_6210, encoded by SLCO1B1.
- HCO3- [cytosol] + prostaglandin I2 [extracellular] + S-glutathionyl-2-4-dinitrobenzene [cytosol] <=> HCO3- [extracellular] + prostaglandin I2 [cytosol] + S-glutathionyl-2-4-dinitrobenzene [extracellular]. HMR_6212, encoded by SLCO1B1.
- HCO3- [cytosol] + prostaglandin I2 [extracellular] + S-glutathionyl-ethacrynic acid [cytosol] <=> HCO3- [extracellular] + prostaglandin I2 [cytosol] + S-glutathionyl-ethacrynic acid [extracellular]. HMR_6213, encoded by SLCO1B1.
- GSH [cytosol] + HCO3- [cytosol] + leukotriene A4 [extracellular] <=> GSH [extracellular] + HCO3- [extracellular] + leukotriene A4 [cytosol]. HMR_6221, encoded by SLCO2A1.
- GSH [cytosol] + HCO3- [cytosol] + leukotriene B4 [extracellular] <=> GSH [extracellular] + HCO3- [extracellular] + leukotriene B4 [cytosol]. HMR_6222, encoded by SLCO2A1.
- GSH [cytosol] + HCO3- [cytosol] + leukotriene F4 [extracellular] <=> GSH [extracellular] + HCO3- [extracellular] + leukotriene F4 [cytosol]. HMR_6223, encoded by SLCO2A1.
- GSH [cytosol] + HCO3- [cytosol] + prostaglandin A1 [extracellular] <=> GSH [extracellular] + HCO3- [extracellular] + prostaglandin A1 [cytosol]. HMR_6224, encoded by SLCO2A1.
- GSH [cytosol] + HCO3- [cytosol] + prostaglandin A2 [extracellular] <=> GSH [extracellular] + HCO3- [extracellular] + prostaglandin A2 [cytosol]. HMR_6225, encoded by SLCO2A1.
- GSH [cytosol] + HCO3- [cytosol] + prostaglandin B1 [extracellular] <=> GSH [extracellular] + HCO3- [extracellular] + prostaglandin B1 [cytosol]. HMR_6226, encoded by SLCO2A1.
- GSH [cytosol] + HCO3- [cytosol] + prostaglandin B2 [extracellular] <=> GSH [extracellular] + HCO3- [extracellular] + prostaglandin B2 [cytosol]. HMR_6227, encoded by SLCO2A1.
- GSH [cytosol] + HCO3- [cytosol] + prostaglandin C1 [extracellular] <=> GSH [extracellular] + HCO3- [extracellular] + prostaglandin C1 [cytosol]. HMR_6228, encoded by SLCO2A1.
- GSH [cytosol] + HCO3- [cytosol] + prostaglandin C2 [extracellular] <=> GSH [extracellular] + HCO3- [extracellular] + prostaglandin C2 [cytosol]. HMR_6229, encoded by SLCO2A1.
- GSH [cytosol] + HCO3- [cytosol] + prostaglandin D1 [extracellular] <=> GSH [extracellular] + HCO3- [extracellular] + prostaglandin D1 [cytosol]. HMR_6230, encoded by SLCO2A1.
- GSH [cytosol] + HCO3- [cytosol] + prostaglandin D2 [extracellular] <=> GSH [extracellular] + HCO3- [extracellular] + prostaglandin D2 [cytosol]. HMR_6231, encoded by SLCO2A1.
- GSH [cytosol] + HCO3- [cytosol] + prostaglandin D3 [extracellular] <=> GSH [extracellular] + HCO3- [extracellular] + prostaglandin D3 [cytosol]. HMR_6232, encoded by SLCO2A1.
- GSH [cytosol] + HCO3- [cytosol] + prostaglandin E1 [extracellular] <=> GSH [extracellular] + HCO3- [extracellular] + prostaglandin E1 [cytosol]. HMR_6233, encoded by SLCO2A1.
- GSH [cytosol] + HCO3- [cytosol] + prostaglandin E3 [extracellular] <=> GSH [extracellular] + HCO3- [extracellular] + prostaglandin E3 [cytosol]. HMR_6234, encoded by SLCO2A1.
- GSH [cytosol] + HCO3- [cytosol] + prostaglandin F1alpha [extracellular] <=> GSH [extracellular] + HCO3- [extracellular] + prostaglandin F1alpha [cytosol]. HMR_6235, encoded by SLCO2A1.
- GSH [cytosol] + HCO3- [cytosol] + prostaglandin F2alpha [extracellular] <=> GSH [extracellular] + HCO3- [extracellular] + prostaglandin F2alpha [cytosol]. HMR_6236, encoded by SLCO2A1.
- GSH [cytosol] + HCO3- [cytosol] + prostaglandin F2beta [extracellular] <=> GSH [extracellular] + HCO3- [extracellular] + prostaglandin F2beta [cytosol]. HMR_6237, encoded by SLCO2A1.
- GSH [cytosol] + HCO3- [cytosol] + prostaglandin G2 [extracellular] <=> GSH [extracellular] + HCO3- [extracellular] + prostaglandin G2 [cytosol]. HMR_6238, encoded by SLCO2A1.
- GSH [cytosol] + HCO3- [cytosol] + prostaglandin H2 [extracellular] <=> GSH [extracellular] + HCO3- [extracellular] + prostaglandin H2 [cytosol]. HMR_6239, encoded by SLCO2A1.
- GSH [cytosol] + HCO3- [cytosol] + prostaglandin I2 [extracellular] <=> GSH [extracellular] + HCO3- [extracellular] + prostaglandin I2 [cytosol]. HMR_6240, encoded by SLCO2A1.
- GSH [cytosol] + HCO3- [cytosol] + 10-HETE [extracellular] <=> 10-HETE [cytosol] + GSH [extracellular] + HCO3- [extracellular]. Resistance-Nodulation-Cell Division (Rnd) Tcdb:2.A.60.1.2, encoded by SLCO2A1. PMID 11076394, 11076396, 14579113.
- 10-HETE [extracellular] <=> 10-HETE [cytosol]. Organic Anion Transporter 5 Utilized Transport, encoded by SLC22A10. PMID 11023036, 12739169, 12856180, 12883891, 1554704, 18021224, 4553030, 793184, 8725559, 8781017.
- 2 HCO3- [extracellular] + Na+ [extracellular] <=> 2 HCO3- [cytosol] + Na+ [cytosol]. Bicarbonate Transport (Na/Hco3 1:2 Symport), encoded by SLC4A4 or SLC4A5. PMID 14722772.
- HCO3- [cytosol] + sulfate [extracellular] => HCO3- [extracellular] + sulfate [cytosol]. HMR_1914, encoded by SLC26A1.
- chloride [cytosol] + HCO3- [extracellular] <=> chloride [extracellular] + HCO3- [cytosol]. Bicarbonate Transport (Cl-/Hco3- Exchange), encoded by SLC4A1 or SLC4A9 or SLC4A3 or SLC4A2. PMID 11302728, 12027221, 14722772.
- 2 chloride [extracellular] + K+ [extracellular] + Na+ [extracellular] => 2 chloride [cytosol] + K+ [cytosol] + Na+ [cytosol]. HMR_4956, encoded by SLC12A2 or SLC12A1.
- chloride [cytosol] + K+ [cytosol] => chloride [extracellular] + K+ [extracellular]. HMR_5990, encoded by SLC12A7 or SLC12A4 or SLC12A5 or SLC12A6.
- chloride [extracellular] + 2 Na+ [extracellular] + taurine [extracellular] => chloride [cytosol] + 2 Na+ [cytosol] + taurine [cytosol]. HMR_5454, encoded by SLC6A6.
- chloride [extracellular] + K+ [extracellular] <=> chloride [cytosol] + K+ [cytosol]. K+-Cl- Symport, encoded by SLC12A7 or SLC12A4 or SLC12A5 or SLC12A6. PMID 10187864, 10347194, 10600773, 121106695, 12657561, 12739168, 8663127.
- chloride [cytosol] + H+ [cytosol] + HCO3- [extracellular] + Na+ [extracellular] <=> chloride [extracellular] + H+ [extracellular] + HCO3- [cytosol] + Na+ [cytosol]. Bicarbonate Transport (HCl/ (Hcl/NaHCO3 Exchange), encoded by SLC4A8 or SLC4A10. PMID 14722772.
- chloride [extracellular] + glycine [extracellular] + 2 Na+ [extracellular] => chloride [cytosol] + glycine [cytosol] + 2 Na+ [cytosol]. HMR_5455, encoded by SLC6A9.
- chloride [cytosol] + 2 sulfate [extracellular] => chloride [extracellular] + 2 sulfate [cytosol]. Sulfate Transport via Chloride Antiport (2:1) (EC 3.2.1.18), encoded by SLC26A6. PMID 12759755.
- chloride [extracellular] + glycine [extracellular] + 3 Na+ [extracellular] => chloride [cytosol] + glycine [cytosol] + 3 Na+ [cytosol]. HMR_5457, encoded by SLC6A5.
- betaine [extracellular] + chloride [extracellular] + Na+ [extracellular] <=> betaine [cytosol] + chloride [cytosol] + Na+ [cytosol]. Betaine Transport by Bgt, encoded by SLC6A12.
- chloride [cytosol] <=> chloride [extracellular]. Chloride Transport by Cftr, encoded by CFTR.
- chloride [extracellular] => chloride [cytosol]. HMR_6058, encoded by SLC26A7 or SLC26A9.
- 4-aminobutyrate [extracellular] + chloride [extracellular] + Na+ [extracellular] <=> 4-aminobutyrate [cytosol] + chloride [cytosol] + Na+ [cytosol]. GABA Transport by Bgt, encoded by SLC6A12.
- 3 4-aminobutyrate [cytosol] + ATP [cytosol] + H2O [cytosol] => 3 4-aminobutyrate [extracellular] + ADP [cytosol] + Pi [cytosol]. HMR_7738, encoded by SLC32A1.
- 4-aminobutyrate [extracellular] + 2 Na+ [extracellular] => 4-aminobutyrate [cytosol] + 2 Na+ [cytosol]. HMR_4691, encoded by SLC6A13 or SLC6A12 or SLC6A11 or SLC6A1.
- 4-aminobutyrate [extracellular] + H+ [extracellular] => 4-aminobutyrate [cytosol] + H+ [cytosol]. HMR_8354, encoded by SLC36A1.
- 4-aminobutyrate [extracellular] + 2 chloride [extracellular] + 3 Na+ [extracellular] => 4-aminobutyrate [cytosol] + 2 chloride [cytosol] + 3 Na+ [cytosol]. HMR 9604, encoded by SLC6A12.
- chloride [cytosol] + 3 Na+ [cytosol] + 2-methylbutyrylglycine [cytosol] <=> chloride [extracellular] + 3 Na+ [extracellular] + 2-methylbutyrylglycine [extracellular]. 2-Methylbutyrylglycine Transport, Extracellular, encoded by SLC6A5. PMID 16899062, 2345678, 15817498, 12719981.
- chloride [extracellular] + Na+ [extracellular] => chloride [cytosol] + Na+ [cytosol]. HMR_6524, encoded by SLC12A3.
- chloride [cytosol] + 3 Na+ [cytosol] + 3-methylcrotonoylglycine [cytosol] <=> chloride [extracellular] + 3 Na+ [extracellular] + 3-methylcrotonoylglycine [extracellular]. 3-Methyl-Crotonyl-Glycine Transport, Extracellular, encoded by SLC6A5. PMID 20649585, 12719981.
- chloride [extracellular] + HCO3- [cytosol] => chloride [cytosol] + HCO3- [extracellular]. HMR_6525, encoded by SLC4A1 or CELSR3 or SLC26A4 or SLC26A3 or SLC4A9 or SLC4A3 or SLC4A2.
- chloride [cytosol] + 3 Na+ [cytosol] + isovalerylglycine [cytosol] <=> chloride [extracellular] + 3 Na+ [extracellular] + isovalerylglycine [extracellular]. Isovalerylglycine Transport, Extracellular, encoded by SLC6A5. PMID 20649585, 12719981.
- 2 chloride [extracellular] + Na+ [extracellular] + NH4+ [extracellular] => 2 chloride [cytosol] + Na+ [cytosol] + NH4+ [cytosol]. HMR_6526, encoded by SLC12A2 or SLC12A1.
- chloride [extracellular] + NH4+ [extracellular] => chloride [cytosol] + NH4+ [cytosol]. HMR_6527, encoded by SLC12A7 or SLC12A4 or SLC12A6.
- chloride [extracellular] + 2 formate [cytosol] => chloride [cytosol] + 2 formate [extracellular]. HMR_6529, encoded by SLC26A4.
- acetoacetate [cytosol] + formate [extracellular] <=> acetoacetate [extracellular] + formate [cytosol]. HMR_6002, encoded by SLC16A8 or SLC16A6 or SLC16A7 or SLC16A3 or SLC16A1 or SLC16A4 or SLC16A5.
- acetoacetate [extracellular] + H+ [extracellular] => acetoacetate [cytosol] + H+ [cytosol]. HMR_4976, encoded by SLC16A8 or SLC16A6 or SLC16A7 or SLC16A3 or SLC16A1 or SLC16A4 or SLC16A5.
- acetoacetate [cytosol] + pyruvate [extracellular] <=> acetoacetate [extracellular] + pyruvate [cytosol]. HMR_6000, encoded by SLC16A8 or SLC16A6 or SLC16A7 or SLC16A3 or SLC16A1 or SLC16A4 or SLC16A5.
- acetate [cytosol] + acetoacetate [extracellular] <=> acetate [extracellular] + acetoacetate [cytosol]. HMR_6001, encoded by SLC16A8 or SLC16A6 or SLC16A7 or SLC16A3 or SLC16A1 or SLC16A4 or SLC16A5.
- acetate [extracellular] + H+ [extracellular] => acetate [cytosol] + H+ [cytosol]. HMR_4935, encoded by SLC16A8 or SLC16A6 or SLC16A7 or SLC16A3 or SLC16A1 or SLC16A4 or SLC16A5.
- 2-hydroxybutyrate [cytosol] + acetate [extracellular] <=> 2-hydroxybutyrate [extracellular] + acetate [cytosol]. HMR_6008, encoded by SLC16A8 or SLC16A6 or SLC16A7 or SLC16A3 or SLC16A1 or SLC16A4 or SLC16A5.
- 2-hydroxybutyrate [cytosol] + acetoacetate [extracellular] <=> 2-hydroxybutyrate [extracellular] + acetoacetate [cytosol]. HMR_6006, encoded by SLC16A8 or SLC16A6 or SLC16A7 or SLC16A3 or SLC16A1 or SLC16A4 or SLC16A5.
- 2-hydroxybutyrate [cytosol] + pyruvate [extracellular] <=> 2-hydroxybutyrate [extracellular] + pyruvate [cytosol]. HMR_6007, encoded by SLC16A8 or SLC16A6 or SLC16A7 or SLC16A3 or SLC16A1 or SLC16A4 or SLC16A5.
- 2-hydroxybutyrate [cytosol] + formate [extracellular] <=> 2-hydroxybutyrate [extracellular] + formate [cytosol]. HMR_6009, encoded by SLC16A8 or SLC16A6 or SLC16A7 or SLC16A3 or SLC16A1 or SLC16A4 or SLC16A5.
- 2-hydroxybutyrate [cytosol] + propanoate [extracellular] <=> 2-hydroxybutyrate [extracellular] + propanoate [cytosol]. HMR_6010, encoded by SLC16A8 or SLC16A6 or SLC16A7 or SLC16A3 or SLC16A1 or SLC16A4 or SLC16A5.
- 2-hydroxybutyrate [cytosol] + L-lactate [extracellular] <=> 2-hydroxybutyrate [extracellular] + L-lactate [cytosol]. HMR_6011, encoded by SLC16A8 or SLC16A6 or SLC16A7 or SLC16A3 or SLC16A1 or SLC16A4 or SLC16A5.
- 2-hydroxybutyrate [cytosol] + butyrate [extracellular] <=> 2-hydroxybutyrate [extracellular] + butyrate [cytosol]. HMR_6012, encoded by SLC16A8 or SLC16A6 or SLC16A7 or SLC16A3 or SLC16A1 or SLC16A4 or SLC16A5.
- 2-hydroxybutyrate [cytosol] + retinoate [extracellular] <=> 2-hydroxybutyrate [extracellular] + retinoate [cytosol]. HMR_6013, encoded by SLC16A8 or SLC16A6 or SLC16A7 or SLC16A3 or SLC16A1 or SLC16A4 or SLC16A5.
- 2-hydroxybutyrate [cytosol] + AKG [extracellular] <=> 2-hydroxybutyrate [extracellular] + AKG [cytosol]. HMR_6030, encoded by SLC16A8 or SLC16A6 or SLC16A7 or SLC16A3 or SLC16A1 or SLC16A4 or SLC16A5.
- (R)-3-hydroxybutanoate [cytosol] + 2-hydroxybutyrate [extracellular] <=> (R)-3-hydroxybutanoate [extracellular] + 2-hydroxybutyrate [cytosol]. HMR_6054, encoded by SLC16A8 or SLC16A6 or SLC16A7 or SLC16A3 or SLC16A1 or SLC16A4 or SLC16A5.
- (R)-3-hydroxybutanoate [extracellular] + H+ [extracellular] => (R)-3-hydroxybutanoate [cytosol] + H+ [cytosol]. HMR_5018, encoded by SLC16A8 or SLC16A6 or SLC16A7 or SLC16A3 or SLC16A1 or SLC16A4 or SLC16A5.
- (R)-3-hydroxybutanoate [cytosol] + pyruvate [extracellular] <=> (R)-3-hydroxybutanoate [extracellular] + pyruvate [cytosol]. HMR_6021, encoded by SLC16A8 or SLC16A6 or SLC16A7 or SLC16A3 or SLC16A1 or SLC16A4 or SLC16A5.
- (R)-3-hydroxybutanoate [cytosol] + AKG [extracellular] <=> (R)-3-hydroxybutanoate [extracellular] + AKG [cytosol]. HMR_6029, encoded by SLC16A8 or SLC16A6 or SLC16A7 or SLC16A3 or SLC16A1 or SLC16A4 or SLC16A5.
- (R)-3-hydroxybutanoate [cytosol] + acetate [extracellular] <=> (R)-3-hydroxybutanoate [extracellular] + acetate [cytosol]. HMR_6036, encoded by SLC16A8 or SLC16A6 or SLC16A7 or SLC16A3 or SLC16A1 or SLC16A4 or SLC16A5.
- (R)-3-hydroxybutanoate [cytosol] + formate [extracellular] <=> (R)-3-hydroxybutanoate [extracellular] + formate [cytosol]. HMR_6041, encoded by SLC16A8 or SLC16A6 or SLC16A7 or SLC16A3 or SLC16A1 or SLC16A4 or SLC16A5.
- (R)-3-hydroxybutanoate [cytosol] + propanoate [extracellular] <=> (R)-3-hydroxybutanoate [extracellular] + propanoate [cytosol]. HMR_6045, encoded by SLC16A8 or SLC16A6 or SLC16A7 or SLC16A3 or SLC16A1 or SLC16A4 or SLC16A5.
- (R)-3-hydroxybutanoate [cytosol] + acetoacetate [extracellular] <=> (R)-3-hydroxybutanoate [extracellular] + acetoacetate [cytosol]. HMR_6047, encoded by SLC16A8 or SLC16A6 or SLC16A7 or SLC16A3 or SLC16A1 or SLC16A4 or SLC16A5.
- (R)-3-hydroxybutanoate [cytosol] + L-lactate [extracellular] <=> (R)-3-hydroxybutanoate [extracellular] + L-lactate [cytosol]. HMR_6050, encoded by SLC16A8 or SLC16A6 or SLC16A7 or SLC16A3 or SLC16A1 or SLC16A4 or SLC16A5.
- (R)-3-hydroxybutanoate [cytosol] + butyrate [extracellular] <=> (R)-3-hydroxybutanoate [extracellular] + butyrate [cytosol]. HMR_6052, encoded by SLC16A8 or SLC16A6 or SLC16A7 or SLC16A3 or SLC16A1 or SLC16A4 or SLC16A5.
- (R)-3-hydroxybutanoate [cytosol] + retinoate [extracellular] <=> (R)-3-hydroxybutanoate [extracellular] + retinoate [cytosol]. HMR_6053, encoded by SLC16A8 or SLC16A6 or SLC16A7 or SLC16A3 or SLC16A1 or SLC16A4 or SLC16A5.
- (R)-3-hydroxybutanoate [extracellular] + 2-hydroxybutyrate [cytosol] <=> (R)-3-hydroxybutanoate [cytosol] + 2-hydroxybutyrate [extracellular]. Major Facilitator (Mfs) Tcdb:2.A.1.13.1, encoded by SLC16A1. PMID 12739169.
- 2-hydroxybutyrate [extracellular] + H+ [extracellular] => 2-hydroxybutyrate [cytosol] + H+ [cytosol]. HMR_8075, encoded by SLC16A7 or SLC16A3 or SLC16A1.
- 2-hydroxybutyrate [extracellular] + acetoacetate [cytosol] <=> 2-hydroxybutyrate [cytosol] + acetoacetate [extracellular]. Major Facilitator (Mfs) Tcdb:2.A.1.13.1, encoded by SLC16A1. PMID 12739169.
- acetoacetate [cytosol] + propanoate [extracellular] <=> acetoacetate [extracellular] + propanoate [cytosol]. HMR_6003, encoded by SLC16A8 or SLC16A6 or SLC16A7 or SLC16A3 or SLC16A1 or SLC16A4 or SLC16A5.
- acetoacetate [extracellular] + L-lactate [cytosol] <=> acetoacetate [cytosol] + L-lactate [extracellular]. HMR_6004, encoded by SLC16A8 or SLC16A6 or SLC16A7 or SLC16A3 or SLC16A1 or SLC16A4 or SLC16A5.
- acetoacetate [cytosol] + retinoate [extracellular] <=> acetoacetate [extracellular] + retinoate [cytosol]. HMR_6005, encoded by SLC16A8 or SLC16A6 or SLC16A7 or SLC16A3 or SLC16A1 or SLC16A4 or SLC16A5.
- acetoacetate [extracellular] + AKG [cytosol] <=> acetoacetate [cytosol] + AKG [extracellular]. HMR_6025, encoded by SLC16A8 or SLC16A6 or SLC16A7 or SLC16A3 or SLC16A1 or SLC16A4 or SLC16A5.
- acetoacetate [cytosol] + butyrate [extracellular] <=> acetoacetate [extracellular] + butyrate [cytosol]. HMR_6046, encoded by SLC16A8 or SLC16A6 or SLC16A7 or SLC16A3 or SLC16A1 or SLC16A4 or SLC16A5.
- acetate [extracellular] + acetoacetate [cytosol] <=> acetate [cytosol] + acetoacetate [extracellular]. Major Facilitator (Mfs) Tcdb:2.A.1.13.1, encoded by SLC16A1. PMID 12739169.
- acetate [cytosol] + pyruvate [extracellular] <=> acetate [extracellular] + pyruvate [cytosol]. HMR_6015, encoded by SLC16A8 or SLC16A6 or SLC16A7 or SLC16A3 or SLC16A1 or SLC16A4 or SLC16A5.
- acetate [extracellular] + AKG [cytosol] <=> acetate [cytosol] + AKG [extracellular]. HMR_6022, encoded by SLC16A8 or SLC16A6 or SLC16A7 or SLC16A3 or SLC16A1 or SLC16A4 or SLC16A5.
- acetate [cytosol] + formate [extracellular] <=> acetate [extracellular] + formate [cytosol]. HMR_6031, encoded by SLC16A8 or SLC16A6 or SLC16A7 or SLC16A3 or SLC16A1 or SLC16A4 or SLC16A5.
- acetate [cytosol] + propanoate [extracellular] <=> acetate [extracellular] + propanoate [cytosol]. HMR_6032, encoded by SLC16A8 or SLC16A6 or SLC16A7 or SLC16A3 or SLC16A1 or SLC16A4 or SLC16A5.
- acetate [extracellular] + L-lactate [cytosol] <=> acetate [cytosol] + L-lactate [extracellular]. HMR_6033, encoded by SLC16A8 or SLC16A6 or SLC16A7 or SLC16A3 or SLC16A1 or SLC16A4 or SLC16A5.
- acetate [cytosol] + butyrate [extracellular] <=> acetate [extracellular] + butyrate [cytosol]. HMR_6034, encoded by SLC16A8 or SLC16A6 or SLC16A7 or SLC16A3 or SLC16A1 or SLC16A4 or SLC16A5.
- acetate [cytosol] + retinoate [extracellular] <=> acetate [extracellular] + retinoate [cytosol]. HMR_6035, encoded by SLC16A8 or SLC16A6 or SLC16A7 or SLC16A3 or SLC16A1 or SLC16A4 or SLC16A5.
- acetate [cytosol] + AKG [extracellular] <=> acetate [extracellular] + AKG [cytosol]. Major Facilitator (Mfs) Tcdb:2.A.1.13.1, encoded by SLC16A1. PMID 12739169.
- acetate [extracellular] + formate [cytosol] <=> acetate [cytosol] + formate [extracellular]. Major Facilitator (Mfs) Tcdb:2.A.1.13.1, encoded by SLC16A1. PMID 12739169.
- acetate [extracellular] + propanoate [cytosol] <=> acetate [cytosol] + propanoate [extracellular]. Major Facilitator (Mfs) Tcdb:2.A.1.13.1, encoded by SLC16A1. PMID 12739169.
- acetate [extracellular] + butyrate [cytosol] <=> acetate [cytosol] + butyrate [extracellular]. Major Facilitator (Mfs) Tcdb:2.A.1.13.1, encoded by SLC16A1. PMID 12739169.
- acetate [extracellular] + retinoate [cytosol] <=> acetate [cytosol] + retinoate [extracellular]. Major Facilitator (Mfs) Tcdb:2.A.1.13.1, encoded by SLC16A1. PMID 12739169.
- pyruvate [cytosol] + retinoate [extracellular] <=> pyruvate [extracellular] + retinoate [cytosol]. HMR_6020, encoded by SLC16A8 or SLC16A6 or SLC16A7 or SLC16A3 or SLC16A1 or SLC16A4 or SLC16A5.
- H+ [extracellular] + pyruvate [extracellular] => H+ [cytosol] + pyruvate [cytosol]. HMR_4928, encoded by SLC16A8 or SLC16A6 or SLC16A7 or SLC16A3 or SLC16A1 or SLC16A4 or SLC16A5.
- AKG [cytosol] + pyruvate [extracellular] <=> AKG [extracellular] + pyruvate [cytosol]. HMR_6014, encoded by SLC16A8 or SLC16A6 or SLC16A7 or SLC16A3 or SLC16A1 or SLC16A4 or SLC16A5.
- AKG [extracellular] + Na+ [extracellular] => AKG [cytosol] + Na+ [cytosol]. HMR_4933, encoded by SLC25A19.
- AKG [cytosol] + formate [extracellular] <=> AKG [extracellular] + formate [cytosol]. HMR_6023, encoded by SLC16A8 or SLC16A6 or SLC16A7 or SLC16A3 or SLC16A1 or SLC16A4 or SLC16A5.
- AKG [extracellular] + 3 Na+ [extracellular] => AKG [cytosol] + 3 Na+ [cytosol]. HMR_5992, encoded by SLC13A3.
- AKG [cytosol] + propanoate [extracellular] <=> AKG [extracellular] + propanoate [cytosol]. HMR_6024, encoded by SLC16A8 or SLC16A6 or SLC16A7 or SLC16A3 or SLC16A1 or SLC16A4 or SLC16A5.
- AKG [cytosol] + L-lactate [extracellular] <=> AKG [extracellular] + L-lactate [cytosol]. HMR_6026, encoded by SLC16A8 or SLC16A6 or SLC16A7 or SLC16A3 or SLC16A1 or SLC16A4 or SLC16A5.
- AKG [cytosol] + butyrate [extracellular] <=> AKG [extracellular] + butyrate [cytosol]. HMR_6027, encoded by SLC16A8 or SLC16A6 or SLC16A7 or SLC16A3 or SLC16A1 or SLC16A4 or SLC16A5.
- AKG [cytosol] + retinoate [extracellular] <=> AKG [extracellular] + retinoate [cytosol]. HMR_6028, encoded by SLC16A8 or SLC16A6 or SLC16A7 or SLC16A3 or SLC16A1 or SLC16A4 or SLC16A5.
- AKG [extracellular] + formate [cytosol] <=> AKG [cytosol] + formate [extracellular]. Major Facilitator (Mfs) Tcdb:2.A.1.13.1, encoded by SLC16A1. PMID 12739169.
- AKG [cytosol] + dehydroepiandrosterone sulfate [extracellular] => AKG [extracellular] + dehydroepiandrosterone sulfate [cytosol]. HMR 9623, encoded by SLC22A7 or SLC22A11.
- AKG [extracellular] + propanoate [cytosol] <=> AKG [cytosol] + propanoate [extracellular]. Major Facilitator (Mfs) Tcdb:2.A.1.13.1, encoded by SLC16A1. PMID 12739169.
- AKG [cytosol] + estrone 3-sulfate [extracellular] => AKG [extracellular] + estrone 3-sulfate [cytosol]. HMR 9624, encoded by SLC22A7 or SLC22A11.
- acetoacetate [cytosol] + AKG [extracellular] <=> acetoacetate [extracellular] + AKG [cytosol]. Major Facilitator (Mfs) Tcdb:2.A.1.13.1, encoded by SLC16A1. PMID 12739169.
- acetoacetate [cytosol] + L-lactate [extracellular] <=> acetoacetate [extracellular] + L-lactate [cytosol]. Major Facilitator (Mfs) Tcdb:2.A.1.13.1, encoded by SLC16A1. PMID 12739169.
- acetoacetate [extracellular] + butyrate [cytosol] <=> acetoacetate [cytosol] + butyrate [extracellular]. Major Facilitator (Mfs) Tcdb:2.A.1.13.1, encoded by SLC16A1. PMID 12739169.
- butyrate [extracellular] <=> butyrate [cytosol]. HMR_0155, encoded by SLC27A6 or FABP3 or SLC27A1 or CD36 or SLC27A3 or FABP2 or FABP1 or FABP7 or FABP5 or SLC27A4 or FABP6 or FABP4 or FABP12 or FABP9.
- butyrate [cytosol] + pyruvate [extracellular] <=> butyrate [extracellular] + pyruvate [cytosol]. HMR_6019, encoded by SLC16A8 or SLC16A6 or SLC16A7 or SLC16A3 or SLC16A1 or SLC16A4 or SLC16A5.
- butyrate [cytosol] + formate [extracellular] <=> butyrate [extracellular] + formate [cytosol]. HMR_6039, encoded by SLC16A8 or SLC16A6 or SLC16A7 or SLC16A3 or SLC16A1 or SLC16A4 or SLC16A5.
- butyrate [cytosol] + propanoate [extracellular] <=> butyrate [extracellular] + propanoate [cytosol]. HMR_6043, encoded by SLC16A8 or SLC16A6 or SLC16A7 or SLC16A3 or SLC16A1 or SLC16A4 or SLC16A5.
- butyrate [extracellular] + L-lactate [cytosol] <=> butyrate [cytosol] + L-lactate [extracellular]. HMR_6048, encoded by SLC16A8 or SLC16A6 or SLC16A7 or SLC16A3 or SLC16A1 or SLC16A4 or SLC16A5.
- butyrate [cytosol] + retinoate [extracellular] <=> butyrate [extracellular] + retinoate [cytosol]. HMR_6051, encoded by SLC16A8 or SLC16A6 or SLC16A7 or SLC16A3 or SLC16A1 or SLC16A4 or SLC16A5.
- AKG [extracellular] + butyrate [cytosol] <=> AKG [cytosol] + butyrate [extracellular]. Major Facilitator (Mfs) Tcdb:2.A.1.13.1, encoded by SLC16A1. PMID 12739169.
- AKG [extracellular] + L-lactate [cytosol] <=> AKG [cytosol] + L-lactate [extracellular]. Major Facilitator (Mfs) Tcdb:2.A.1.13.1, encoded by SLC16A1. PMID 12739169.
- AKG [extracellular] + retinoate [cytosol] <=> AKG [cytosol] + retinoate [extracellular]. Major Facilitator (Mfs) Tcdb:2.A.1.13.1, encoded by SLC16A1. PMID 12739169.
- AKG [cytosol] + 4-hydroxy-2-quinolinecarboxylic acid [extracellular] <=> 4-hydroxy-2-quinolinecarboxylic acid [cytosol] + AKG [extracellular]. Transport of Kynurenic Acid, encoded by SLC22A8.
- AKG [extracellular] + homovanillate [cytosol] <=> AKG [cytosol] + homovanillate [extracellular]. Transport of Homovanillate by Oat3, encoded by SLC22A8. PMID 11967025, 12679720, 21865262.
- AKG [extracellular] + 3-Hydroxy-Glutarate [cytosol] <=> AKG [cytosol] + 3-Hydroxy-Glutarate [extracellular]. Transport of 3-Hydroxy-Glutarate, Extracellular, Antiport, encoded by SLC22A8.
- AKG [extracellular] + 2-Hydroxy-Glutarate [cytosol] <=> AKG [cytosol] + 2-Hydroxy-Glutarate [extracellular]. Transport of 2-Hydroxy-Glutarate, Extracellular, Antiport, encoded by SLC22A8.
- AKG [extracellular] + Glutarate [cytosol] <=> AKG [cytosol] + Glutarate [extracellular]. Transport of Glutarate, Extracellular, Antiport, encoded by SLC22A8.
- AKG [cytosol] + 5-hydroxytryptophol [extracellular] <=> 5-hydroxytryptophol [cytosol] + AKG [extracellular]. Transport by Oat1/Oat3 into Extracellular Space, encoded by SLC22A8. PMID 14737013.
- formate [cytosol] + retinoate [extracellular] <=> formate [extracellular] + retinoate [cytosol]. HMR_6040, encoded by SLC16A8 or SLC16A6 or SLC16A7 or SLC16A3 or SLC16A1 or SLC16A4 or SLC16A5.
- formate [cytosol] + pyruvate [extracellular] <=> formate [extracellular] + pyruvate [cytosol]. HMR_6016, encoded by SLC16A8 or SLC16A6 or SLC16A7 or SLC16A3 or SLC16A1 or SLC16A4 or SLC16A5.
- formate [cytosol] + propanoate [extracellular] <=> formate [extracellular] + propanoate [cytosol]. HMR_6037, encoded by SLC16A8 or SLC16A6 or SLC16A7 or SLC16A3 or SLC16A1 or SLC16A4 or SLC16A5.
- formate [extracellular] + L-lactate [cytosol] <=> formate [cytosol] + L-lactate [extracellular]. HMR_6038, encoded by SLC16A8 or SLC16A6 or SLC16A7 or SLC16A3 or SLC16A1 or SLC16A4 or SLC16A5.
- 2 chloride [extracellular] + formate [cytosol] => 2 chloride [cytosol] + formate [extracellular]. HMR_8670, encoded by SLC26A6.
- formate [extracellular] + propanoate [cytosol] <=> formate [cytosol] + propanoate [extracellular]. Major Facilitator (Mfs) Tcdb:2.A.1.13.1, encoded by SLC16A1. PMID 12739169.
- formate [extracellular] + retinoate [cytosol] <=> formate [cytosol] + retinoate [extracellular]. Major Facilitator (Mfs) Tcdb:2.A.1.13.1, encoded by SLC16A1. PMID 12739169.
- propanoate [cytosol] + retinoate [extracellular] <=> propanoate [extracellular] + retinoate [cytosol]. HMR_6044, encoded by SLC16A8 or SLC16A6 or SLC16A7 or SLC16A3 or SLC16A1 or SLC16A4 or SLC16A5.
- propanoate [cytosol] + pyruvate [extracellular] <=> propanoate [extracellular] + pyruvate [cytosol]. HMR_6017, encoded by SLC16A8 or SLC16A6 or SLC16A7 or SLC16A3 or SLC16A1 or SLC16A4 or SLC16A5.
- L-lactate [cytosol] + propanoate [extracellular] <=> L-lactate [extracellular] + propanoate [cytosol]. HMR_6042, encoded by SLC16A8 or SLC16A6 or SLC16A7 or SLC16A3 or SLC16A1 or SLC16A4 or SLC16A5.
- H+ [extracellular] + L-lactate [extracellular] => H+ [cytosol] + L-lactate [cytosol]. HMR_5998, encoded by SLC16A8 or SLC16A6 or SLC16A7 or SLC16A3 or SLC16A1 or SLC16A4 or SLC16A5.
- L-lactate [cytosol] + pyruvate [extracellular] <=> L-lactate [extracellular] + pyruvate [cytosol]. HMR_6018, encoded by SLC16A8 or SLC16A6 or SLC16A7 or SLC16A3 or SLC16A1 or SLC16A4 or SLC16A5.
- L-lactate [cytosol] + retinoate [extracellular] <=> L-lactate [extracellular] + retinoate [cytosol]. HMR_6049, encoded by SLC16A8 or SLC16A6 or SLC16A7 or SLC16A3 or SLC16A1 or SLC16A4 or SLC16A5.
- butyrate [cytosol] + L-lactate [extracellular] <=> butyrate [extracellular] + L-lactate [cytosol]. Major Facilitator (Mfs) Tcdb:2.A.1.13.1, encoded by SLC16A1. PMID 12739169.
- butyrate [extracellular] + retinoate [cytosol] <=> butyrate [cytosol] + retinoate [extracellular]. Major Facilitator (Mfs) Tcdb:2.A.1.13.1, encoded by SLC16A1. PMID 12739169.
- butyrate [extracellular] + Na+ [extracellular] <=> butyrate [cytosol] + Na+ [cytosol]. Butyrate Transport by Smct1, encoded by SLC5A8.
- butyrate [extracellular] + H+ [extracellular] <=> butyrate [cytosol] + H+ [cytosol]. Butyrate Transport via Proton Symport, Reversible, encoded by SLC16A1. PMID 10510291, 11827462, 12739169, 7835905, 8476015, 9508842, 9649795, 9824713.
- pyruvate [extracellular] + retinoate [cytosol] <=> pyruvate [cytosol] + retinoate [extracellular]. Major Facilitator (Mfs) Tcdb:2.A.1.13.1, encoded by SLC16A1. PMID 12739169.
- Na+ [extracellular] + pyruvate [extracellular] <=> Na+ [cytosol] + pyruvate [cytosol]. Pyruvate Transport by Smct1, encoded by SLC5A8.
- propanoate [extracellular] + retinoate [cytosol] <=> propanoate [cytosol] + retinoate [extracellular]. Major Facilitator (Mfs) Tcdb:2.A.1.13.1, encoded by SLC16A1. PMID 12739169.
- Na+ [extracellular] + propanoate [extracellular] <=> Na+ [cytosol] + propanoate [cytosol]. Propionate Transport by Smct1, encoded by SLC5A8.
- L-lactate [extracellular] + retinoate [cytosol] <=> L-lactate [cytosol] + retinoate [extracellular]. Major Facilitator (Mfs) Tcdb:2.A.1.13.1, encoded by SLC16A1. PMID 12739169.
- L-lactate [cytosol] + urate [extracellular] => L-lactate [extracellular] + urate [cytosol]. HMR 9622, encoded by SLC22A12.
- ATP [cytosol] + H2O [cytosol] + urate [cytosol] => ADP [cytosol] + Pi [cytosol] + urate [extracellular]. HMR_5446, encoded by ABCC4.